One subsystem of Alcanivorax-pacificus (paromita98/RECONSTRUCTION-OF-GENOME-SCALE-METABOLIC-MODEL), a genome-scale metabolic model of Isoalcanivorax pacificus: 3 reactions.

- Phosphate + Deoxyguanosine ⇌ Guanine + deoxyribose-1-phosphate in the cytosol. Deoxyguanosine:orthophosphate ribosyltransferase (EC 2.4.2.1), no gene assigned.
- Phosphate + Deoxyuridine ⇌ Uracil + deoxyribose-1-phosphate in the cytosol. deoxyuridine:orthophosphate 2-deoxy-D-ribosyltransferase (EC 2.4.2.1), no gene assigned.
- Phosphate + Deoxyinosine ⇌ HYXN + deoxyribose-1-phosphate in the cytosol. Deoxyinosine:orthophosphate ribosyltransferase (EC 2.4.2.1), no gene assigned.

Subsystem: pyrimidine deoxyribonucleosides degradation